Penicillin and cephalosporin biosynthesis - Lactiplantibacillus plantarum ZJ316
KEGG pathway lpt00311
Organism: Lactiplantibacillus plantarum ZJ316 (Prokaryotes > Bacteria > Bacilli > Lactiplantibacillus)
Projected from a reference pathway through KEGG orthologs, so not all of it need apply to this organism.
Class: Metabolism > Biosynthesis of other secondary metabolites

Reactions
  Penicillin => 6-Aminopenicillanate. Penicillin + H2O <=> Carboxylate + 6-Aminopenicillanate (R02170, EC 3.5.1.11). Catalysed by penicillin V amidase: pva1 (zj316_0281), pva3 (zj316_2493), pva2 (zj316_0023).
  Penicillin => Penicilloic acid. Penicillin + H2O <=> Penicilloic acid (R06363, EC 3.5.2.6). Catalysed by beta-lactamase class A: bla1 (zj316_0635), bla2 (zj316_2316).
